bin15.mdl (vicru93/Community-scale-metabolic-modelling-in-AD): Cofactor and Prosthetic Group Biosynthesis
Organism: an organism or community that the file does not name
6 reactions and 10 genes.
The model file names no subsystems; reactions are grouped by the subsystem or pathway that their identifiers have in BiGG, VMH, KEGG or MetaCyc, so a group may be only a fragment of its pathway.

1. 1-Deoxy-D-xylulose kinase, EC 2.7.1.-
   ATP + 1-Deoxy-D-xylulose => ADP + H+ + 1-deoxy-D-xylulose5-phosphate  (cytosol)
   Genes: bin15_SPAdes_re-assembly_contigs.fa_assembly.RAST.CDS.58_mRNA and bin15_SPAdes_re-assembly_contigs.fa_assembly.RAST.CDS.58 and bin15_SPAdes_re-assembly_contigs.fa_assembly.RAST.CDS.743_mRNA and bin15_SPAdes_re-assembly_contigs.fa_assembly.RAST.CDS.210_mRNA and bin15_SPAdes_re-assembly_contigs.fa_assembly.RAST.CDS.210 and bin15_SPAdes_re-assembly_contigs.fa_assembly.RAST.CDS.743 and bin15_SPAdes_re-assembly_contigs.fa_assembly.RAST.CDS.123_mRNA and bin15_SPAdes_re-assembly_contigs.fa_assembly.RAST.CDS.123 and bin15_SPAdes_re-assembly_contigs.fa_assembly.RAST.CDS.125_mRNA and bin15_SPAdes_re-assembly_contigs.fa_assembly.RAST.CDS.125

2. 2-octaprenyl-6-methoxyphenol hydroxylase (anaerobic)
   2-Octaprenyl-6-methoxyphenol + 3 H2O + 2 ATP + NAD => 2-Octaprenyl-6-methoxy-1,4-benzoquinol + NADH + 2 ADP + 2 Phosphate + 3 H+  (cytosol)

3. protoporphyrinogen oxidase (anaerobic), EC 1.3.3.4
   ProtoporphyrinogenIX + 3 Fumarate => Protoporphyrin + 3 Succinate  (cytosol)

4. S-adenosylmethione:2-demethylmenaquinone methyltransferase
   S-Adenosyl-L-methionine + 2-Demethylmenaquinone 8 => S-Adenosyl-homocysteine + H+ + Menaquinone 8  (cytosol)

5. 2-Octaprenyl-3-methyl-6-methoxy-1,4-benzoquinol hydroxylase (anaerobic)
   2-Octaprenyl3-methyl-6-methoxy- 1,4-benzoquinol + 3 H2O + 2 ATP + NAD => NADH + 2 ADP + 2 Phosphate + 3 H+ + 2-Octaprenyl-3-methyl-5-hydroxy-6-methoxy-1,4-benzoquinol  (cytosol)

6. 2-Octaprenylphenol hydroxylase (anaerobic)
   2-Octaprenylphenol + 3 H2O + 2 ATP + NAD => 2-Octaprenyl-6-hydroxyphenol + NADH + 2 ADP + 2 Phosphate + 3 H+  (cytosol)

Genes: bin15_SPAdes_re-assembly_contigs.fa_assembly.RAST.CDS.58_mRNA, bin15_SPAdes_re-assembly_contigs.fa_assembly.RAST.CDS.58, bin15_SPAdes_re-assembly_contigs.fa_assembly.RAST.CDS.743_mRNA, bin15_SPAdes_re-assembly_contigs.fa_assembly.RAST.CDS.210_mRNA, bin15_SPAdes_re-assembly_contigs.fa_assembly.RAST.CDS.210, bin15_SPAdes_re-assembly_contigs.fa_assembly.RAST.CDS.743, bin15_SPAdes_re-assembly_contigs.fa_assembly.RAST.CDS.123_mRNA, bin15_SPAdes_re-assembly_contigs.fa_assembly.RAST.CDS.123, bin15_SPAdes_re-assembly_contigs.fa_assembly.RAST.CDS.125_mRNA, bin15_SPAdes_re-assembly_contigs.fa_assembly.RAST.CDS.125